One subsystem of 1311.983 (emmamglass/PATHGENN), a genome-scale metabolic model of Streptococcus agalactiae: 6 reactions and 8 genes.
The model file names no subsystems; reactions are grouped by the subsystem or pathway that their identifiers have in BiGG, VMH, KEGG or MetaCyc, so a group may be only a fragment of its pathway.
Gene identifiers with a prefix, such as sag:SAG0471, appear to be sequence matches in KEGG and can belong to other species.

1. Hexokinase, EC 2.7.1.1, 2.7.1.2
   D-Glucose + ATP <=> ADP + H+ + D-glucose-6-phosphate  (cytosol)
   Genes: sag:SAG0471 or fmo:C4N19_01680 or myl:C3E77_01360

2. Myo-Inositol-1(Or 4)-Monophosphatase, EC 3.1.3.25
   Inositol 3-phosphate + H2O => Phosphate + L-Inositol  (cytosol)
   Genes: sag:SAG0994

3. Dttp:Alpha-D-Glucose-1-Phosphate Thymidylyltransferase, EC 2.7.7.24
   Glucose-1-phosphate + TTP <=> PPi + dTDPglucose  (cytosol)
   Genes: sag:SAG1200

4. Dtdp-Glucose 4,6-Dehydratase, EC 4.2.1.46
   dTDPglucose => dTDP-4-oxo-6-deoxy-D-glucose + H2O  (cytosol)
   Genes: sagm:BSA_12770

5. dTDP-4-dehydro-6-deoxy-D-glucose 3,5-epimerase, EC 5.1.3.13
   dTDP-4-oxo-6-deoxy-D-glucose <=> dTDP-4-oxo-L-rhamnose  (cytosol)
   Genes: sagm:BSA_12780

6. Dtdp-4-Dehydrorhamnose Reductase, EC 1.1.1.133
   dTDP-4-oxo-L-rhamnose + NADPH + H+ <=> dTDP-rhamnose + NADP  (cytosol)
   Genes: sak:SAK_1459

Subsystem: Streptomycin biosynthesis